AGORA2 Staphylococcus aureus M0171: NAD metabolism
Organism: Staphylococcus aureus M0171
10 reactions and 8 genes.

- ATP + NAD+ → ADP + H+ + NADP+ in the cytosol. NAD Kinase (EC 2.7.1.23), encoded by B953_RS11815.
- dTTP + NAD+ → dTDP + H+ + NADP+ in the cytosol. NAD kinase (dTTP) (EC 2.7.1.23), encoded by B953_RS11815.
- phosphate + N-Ribosylnicotinamide ⇌ H+ + Nicotinamide + alpha-D-Ribose 1-phosphate in the cytosol. Purine-Nucleoside Phosphorylase (EC 2.4.2.-, 2.4.2.1), encoded by B953_RS17765 or B953_RS07600.
- H2O + Nicotinamide → Nicotinate + Ammonium in the cytosol. nicotinamidase (EC 3.5.1.19), encoded by B953_RS16790.
- H+ + Nicotinate + 5-Phospho-alpha-D-ribose 1-diphosphate → Nicotinate D-ribonucleotide + Diphosphate in the cytosol. NAPRTase (EC 2.4.2.11), encoded by B953_RS16725.
- ATP + H+ + Nicotinate D-ribonucleotide → Deamino-NAD+ + Diphosphate in the cytosol. Nicotinate-Nucleotide Adenylyltransferase (EC 2.7.7.1, 2.7.7.18), encoded by 1224920.3.2174_4.peg.
- ATP + Deamino-NAD+ + Ammonium → AMP + H+ + NAD+ + Diphosphate in the cytosol. NAD synthase (nh3) (EC 6.3.1.5, 6.3.5.1), encoded by 1224920.3.2488.peg.
- 5,6-Dimethylbenzimidazole + Nicotinate D-ribonucleotide → N1-(5-Phospho-alpha-D-ribosyl)-5,6-dimethylbenzimidazole + H+ + Nicotinate in the cytosol. Nicotinate-nucleotide dimethylbenzimidazole phosphoribosyltransferase (EC 2.4.2.21), no gene assigned.
- H+ + Nicotinate + alpha-D-Ribose 1-phosphate ⇌ Nicotinate D-ribonucleoside + phosphate in the cytosol. nucleotide phosphatase (EC 2.4.2.1), encoded by B953_RS07600 or B953_RS17765.
- H2O + Nicotinate D-ribonucleotide → Nicotinate D-ribonucleoside + phosphate in the cytosol. Nicotinate D-Ribonucleotide Phosphohydrolase (EC 3.1.3.-, 3.1.3.5), encoded by B953_RS07125.